blankName (saracardoso/Metabolic_Models): Bile acid biosynthesis (part 1 of 2)
Organism: Homo sapiens
230 reactions and 97 genes.

1. MAR01581, EC 1.14.13.17
   cholesterol + H+ + NADPH + O2 → 7alpha-hydroxycholesterol + H2O + NADP+  (endoplasmic reticulum)
   Genes: CYP7A1
   Evidence: PMID 1591235, 2106520, 7288293 Closed in the default model.

2. MAR01584, EC 1.1.1.181
   7alpha-hydroxycholesterol + NAD+ → 7alpha-hydroxycholest-4-en-3-one + H+ + NADH  (endoplasmic reticulum)
   Genes: HSD3B7 Closed in the default model.

3. MAR01589, EC 1.14.13.95
   7alpha-hydroxycholest-4-en-3-one + H+ + NADPH + O2 → 7alpha,12alpha-dihydroxycholest-4-en-3-one + H2O + NADP+  (endoplasmic reticulum)
   Genes: CYP8B1
   Evidence: PMID 1591235, 6806291 Closed in the default model.

4. MAR01590, EC 1.14.13.95
   7alpha-hydroxycholest-4-en-3-one + H+ + NADH + O2 → 7alpha,12alpha-dihydroxycholest-4-en-3-one + H2O + NAD+  (endoplasmic reticulum)
   Genes: CYP8B1 Closed in the default model.

5. MAR01585, EC 1.1.1.181
   7alpha-hydroxycholesterol + NADP+ → 7alpha-hydroxycholest-4-en-3-one + H+ + NADPH  (endoplasmic reticulum)
   Genes: HSD3B7
   Evidence: PMID 12679481 Closed in the default model.

6. MAR01595, EC 1.3.1.3, 1.3.99.6
   7alpha,12alpha-dihydroxycholest-4-en-3-one + H+ + NADPH → 7alpha,12alpha-dihydroxy-5beta-cholestan-3-one + NADP+  (cytosol)
   Genes: AKR1D1
   Evidence: PMID 7508385 Closed in the default model.

7. MAR01598, EC 1.1.1.50
   7alpha,12alpha-dihydroxy-5beta-cholestan-3-one + H+ + NADH → 5beta-cholestan-3alpha,7alpha,12alpha-triol + NAD+  (cytosol)
   Genes: AKR1C4
   Evidence: PMID 1591235, 3459552 Closed in the default model.

8. MAR01604, EC 1.14.13.15
   5beta-cholestan-3alpha,7alpha,12alpha-triol + H+ + NADPH + O2 → 5beta-cholestane-3alpha,7alpha,12alpha,26-tetrol + H2O + NADP+  (cytosol)
   Genes: CYP27A1
   Evidence: PMID 1591235, 271969, 4026854, 7077149 Closed in the default model.

9. MAR01608, EC 1.14.13.15
   5beta-cholestane-3alpha,7alpha,12alpha,26-tetrol + NAD+ → 3alpha,7alpha,12alpha-trihydroxy-5beta-cholestan-26-al + H+ + NADH  (cytosol)
   Genes: CYP27A1
   Evidence: PMID 1591235, 6338006 Closed in the default model.

10. MAR01611, EC 1.14.13.15
   3alpha,7alpha,12alpha-trihydroxy-5beta-cholestan-26-al + H2O + NAD+ → 3alpha,7alpha,12alpha-trihydroxy-5beta-cholestanate + 2 H+ + NADH  (cytosol)
   Genes: CYP27A1
   Evidence: PMID 1591235, 5723340, 5914340 Closed in the default model.

11. MAR01627, EC 6.2.1.7
   3alpha,7alpha,12alpha-trihydroxy-5beta-cholestanate + ATP + CoA → 25(R)THCA-CoA + AMP + PPi  (cytosol)
   Genes: SLC27A5 or SLC27A2
   Evidence: PMID 10479480, 10749848, 11980911

12. Aldehyde Dehydrogenase (NAD+), EC 1.2.1.3
   3alpha,7alpha,12alpha-trihydroxy-5beta-cholestanate + 2 H+ + NADH → H2O + NAD+ + 3alpha,7alpha,12alpha-trihydroxy-5beta-cholestan-27-al  (cytosol)
   Genes: ALDH3A1 or ALDH9A1
   Evidence: PMID 1591235 Closed in the default model.

13. RE2626C
   H2O + NADP+ + 3alpha,7alpha,12alpha-trihydroxy-5beta-cholestan-27-al → 3alpha,7alpha,12alpha-trihydroxy-5beta-cholestanate + 2 H+ + NADPH  (cytosol)
   Evidence: PMID 9210654, 9660774 Closed in the default model.

14. MAR01803, EC 1.14.13.15
   3alpha,7alpha,12alpha-trihydroxy-5beta-cholestan-26-al + H+ + NADH → 5beta-cholestane-3alpha,7alpha,12alpha,27-tetraol + NAD+  (cytosol)
   Genes: CYP27A1
   Evidence: PMID 9660774 Closed in the default model.

15. MAR01804, EC 1.14.13.-
   5beta-cholestane-3alpha,7alpha,12alpha,27-tetraol + H+ + NADPH + O2 → 5beta-cholestane-3alpha,7alpha,12alpha,27,27-pentaol + H2O + NADP+  (cytosol)
   Genes: CYP2E1 or CYP27A1
   Evidence: PMID 9210654, 9660774 Closed in the default model.

16. RE3252C
   5beta-cholestane-3alpha,7alpha,12alpha,27,27-pentaol → H2O + 3alpha,7alpha,12alpha-trihydroxy-5beta-cholestan-27-al  (cytosol)
   Evidence: PMID 9210654, 9660774 Closed in the default model.

17. RE3251C
   5beta-cholestane-3alpha,7alpha,12alpha,26-tetrol + H+ + NADPH + O2 → 5beta-cholestane-3alpha,7alpha,12alpha,27,27-pentaol + H2O + NADP+  (cytosol)
   Evidence: PMID 9210654, 9660774 Closed in the default model.

18. MAR01599, EC 1.1.1.50, 1.1.1.213
   7alpha,12alpha-dihydroxy-5beta-cholestan-3-one + H+ + NADPH → 5beta-cholestan-3alpha,7alpha,12alpha-triol + NADP+  (cytosol)
   Genes: AKR1C2 or AKR1C1 or AKR1C3 or AKR1C4
   Evidence: PMID 1591235, 3459552 Closed in the default model.

19. MAR01605, EC 1.14.13.15
   5beta-cholestan-3alpha,7alpha,12alpha-triol + H+ + NADPH + O2 → 5beta-cholestane-3alpha,7alpha,12alpha,26-tetrol + H2O + NADP+  (mitochondria)
   Genes: CYP27A1
   Evidence: PMID 1708392, 2019602, 9660774 Closed in the default model.

20. MAR01609, EC 1.14.13.15
   5beta-cholestane-3alpha,7alpha,12alpha,26-tetrol + NAD+ → 3alpha,7alpha,12alpha-trihydroxy-5beta-cholestan-26-al + H+ + NADH  (mitochondria)
   Genes: CYP27A1 Closed in the default model.

21. MAR01613, EC 1.14.13.15
   3alpha,7alpha,12alpha-trihydroxy-5beta-cholestan-26-al + NADH + O2 → 3alpha,7alpha,12alpha-trihydroxy-5beta-cholestanate + H2O + NAD+  (mitochondria)
   Genes: CYP27A1 Closed in the default model.

22. RE2626M
   3alpha,7alpha,12alpha-trihydroxy-5beta-cholestan-27-al + H2O + NADP+ ⇌ 3alpha,7alpha,12alpha-trihydroxy-5beta-cholestanate + 2 H+ + NADPH  (mitochondria)
   Genes: CYP27A1
   Evidence: PMID 9210654, 9660774

23. Aldehyde Dehydrogenase (NAD+), EC 1.2.1.3
   3alpha,7alpha,12alpha-trihydroxy-5beta-cholestanate + 2 H+ + NADH → 3alpha,7alpha,12alpha-trihydroxy-5beta-cholestan-27-al + H2O + NAD+  (mitochondria)
   Genes: ALDH2 or ALDH1B1 or ALDH7A1
   Evidence: PMID 1591235 Closed in the default model.

24. MAR01806, EC 1.14.13.15
   3alpha,7alpha,12alpha-trihydroxy-5beta-cholestan-27-al + H+ + NADH ⇌ 5beta-cholestane-3alpha,7alpha,12alpha,27-tetraol + NAD+  (mitochondria)
   Genes: CYP27A1
   Evidence: PMID 9660774

25. MAR01802, EC 1.14.13.-
   5beta-cholestan-3alpha,7alpha,12alpha-triol + H+ + NADPH + O2 ⇌ 5beta-cholestane-3alpha,7alpha,12alpha,27-tetraol + H2O + NADP+  (mitochondria)
   Genes: CYP2E1 or CYP27A1
   Evidence: PMID 9660774, 9660774, 9210654

26. MAR01805, EC 1.14.13.-
   5beta-cholestane-3alpha,7alpha,12alpha,27-tetraol + H+ + NADPH + O2 → 5beta-cholestane-3alpha,7alpha,12alpha,27,27-pentaol + H2O + NADP+  (mitochondria)
   Genes: CYP2E1 or CYP27A1
   Evidence: PMID 9210654, 9660774 Closed in the default model.

27. MAR01807, EC 1.14.13.15
   3alpha,7alpha,12alpha-trihydroxy-5beta-cholestan-27-al + H2O → 5beta-cholestane-3alpha,7alpha,12alpha,27,27-pentaol  (mitochondria)
   Genes: CYP27A1
   Evidence: PMID 9210654, 9660774 Closed in the default model.

28. MAR01614, EC 1.14.13.15
   3alpha,7alpha,12alpha-trihydroxy-5beta-cholestan-26-al + NADPH + O2 → 3alpha,7alpha,12alpha-trihydroxy-5beta-cholestanate + H2O + NADP+  (mitochondria)
   Genes: CYP27A1
   Evidence: PMID 1708392, 9660774 Closed in the default model.

29. MAR01610, EC 1.14.13.15
   5beta-cholestane-3alpha,7alpha,12alpha,26-tetrol + NADP+ → 3alpha,7alpha,12alpha-trihydroxy-5beta-cholestan-26-al + H+ + NADPH  (mitochondria)
   Genes: CYP27A1
   Evidence: PMID 1708392, 9660774 Closed in the default model.

30. RE2625M, EC 1.14.13.67
   5beta-cholestane-3alpha,7alpha,12alpha,26-tetrol + NAD+ → 3alpha,7alpha,12alpha-trihydroxy-5beta-cholestan-27-al + H+ + NADH  (mitochondria)
   Genes: CYP27A1
   Evidence: PMID 9660774 Closed in the default model.

31. RE3251M
   5beta-cholestane-3alpha,7alpha,12alpha,26-tetrol + H+ + NADPH + O2 → 5beta-cholestane-3alpha,7alpha,12alpha,27,27-pentaol + H2O + NADP+  (mitochondria)
   Genes: CYP27A1
   Evidence: PMID 9210654, 9660774 Closed in the default model.

32. MAR01624, EC 6.2.1.7
   3alpha,7alpha,12alpha-trihydroxy-5beta-cholestanate + ATP + CoA → 25(R)THCA-CoA + AMP + PPi  (endoplasmic reticulum)
   Genes: SLC27A5 or SLC27A2
   Evidence: PMID 10198260, 3183523, 8301225 Closed in the default model.

33. MAR01625, EC 6.2.1.7
   3alpha,7alpha,12alpha-trihydroxy-5beta-cholestanate + ATP + CoA → 25(R)THCA-CoA + AMP + PPi  (peroxisome)
   Genes: SLC27A5 or SLC27A2 Closed in the default model.

34. MAR01632, EC 5.1.99.4
   25(R)THCA-CoA → 25(S)THCA-CoA  (peroxisome)
   Genes: AMACR
   Evidence: PMID 11864182, 11060344, 10709654, 11060344, 11060344

35. MAR01638, EC 1.3.3.6, 1.17.99.-
   25(S)THCA-CoA + FADH2 + O2 → 3alpha,7alpha,12alpha-trihydroxy-5beta-cholest-24-enoyl-CoA + FAD + 2 H2O  (peroxisome)
   Genes: ACOX3 or ACOX1

36. MAR01642, EC 4.2.1.107
   3alpha,7alpha,12alpha-trihydroxy-5beta-cholest-24-enoyl-CoA + H2O → (24R,25R)3alpha,7alpha,12alpha,24-tetrahydroxy-5beta-cholestanoyl-CoA  (peroxisome)
   Genes: ACAA1 and EHHADH and HSD17B4
   Evidence: PMID 8902629

37. MAR01646, EC 1.1.1.35, 1.1.1.211
   (24R,25R)3alpha,7alpha,12alpha,24-tetrahydroxy-5beta-cholestanoyl-CoA + NAD+ → 3alpha,7alpha,12alpha-trihydroxy-5beta-24-oxocholestanoyl-CoA + H+ + NADH  (peroxisome)
   Genes: ACAA1 and EHHADH and HSD17B4
   Evidence: PMID 11330072

38. MAR01652, EC 2.3.1.176, 2.3.1.16
   3alpha,7alpha,12alpha-trihydroxy-5beta-24-oxocholestanoyl-CoA + CoA → choloyl-CoA + propanoyl-CoA  (peroxisome)
   Genes: ACAA1 or SCP2 or MYO5B
   Evidence: PMID 1121274, 11356164, 6378901

39. MAR01663, EC 3.1.2.27
   choloyl-CoA + H2O → cholate + CoA + H+  (peroxisome)
   Genes: ACOT8
   Evidence: PMID 11454857, 10944470, 10817395, 11673457

40. MAR01667, EC 2.3.1.65
   choloyl-CoA + taurine → CoA + taurocholate  (peroxisome)
   Genes: BAAT
   Evidence: PMID 10884298, 12239217, 12543708, 15026425, 3741411, 6884990 Closed in the default model.

41. Bile Acid Coenzyme A: Amino Acid N-Acyltransferase, EC 2.3.1.65
   choloyl-CoA + glycine → CoA + glycocholate  (peroxisome)
   Genes: BAAT Closed in the default model.

42. Hydroxysteroid (17-Beta) Dehydrogenase 4, EC 3.10.1.1
   3alpha,7alpha,12alpha-trihydroxy-5beta-cholest-24-enoyl-CoA + H+ + NADPH + O2 → 3alpha,7alpha,12alpha-trihydroxy-5beta-24-oxocholestanoyl-CoA + H2O + NADP+  (peroxisome)
   Genes: HSD17B4

43. MAR01639, EC 1.3.3.6, 1.17.99.-
   25(S)THCA-CoA + O2 → 3alpha,7alpha,12alpha-trihydroxy-5beta-cholest-24-enoyl-CoA + H2O2  (peroxisome)
   Genes: ACOX3 or ACOX1
   Evidence: PMID 11356170, 8943006

44. MAR01635, EC 5.1.99.4
   25(R)THCA-CoA → 25(S)THCA-CoA  (mitochondria)
   Genes: AMACR
   Evidence: PMID 11864182, 11060344, 10709654, 11060344, 11060344

45. MAR01637, EC 1.3.3.6, 1.17.99.-
   25(S)THCA-CoA + O2 → 3alpha,7alpha,12alpha-trihydroxy-5beta-cholest-24-enoyl-CoA + H2O2  (mitochondria)
   Genes: ACOX3 or ACOX1
   Evidence: PMID 10709654

46. MAR01653, EC 2.3.1.176, 2.3.1.16
   3alpha,7alpha,12alpha-trihydroxy-5beta-24-oxocholestanoyl-CoA + CoA → choloyl-CoA + propanoyl-CoA  (mitochondria)
   Genes: ACAA1 or SCP2 or MYO5B
   Evidence: PMID 1121274, 11356164, 6378901

47. MAR01662, EC 3.1.2.27
   choloyl-CoA + H2O → cholate + CoA + H+  (mitochondria)
   Genes: ACOT8
   Evidence: PMID 11454857, 10944470, 10817395, 11673457

48. MAR03799, EC 3.1.2.2
   H2O + propanoyl-CoA → CoA + H+ + propanoate  (mitochondria)
   Genes: ACOT7 or ACOT2 or BAAT or ACOT4 or ACOT1 or ACOT6
   Evidence: PMID 11013297, 11013297 Closed in the default model.

49. MAR01659
   ATP [cytosol] + choloyl-CoA [cytosol] + H2O [cytosol] → ADP [cytosol] + choloyl-CoA [peroxisome] + H+ [cytosol] + Pi [cytosol]
   Genes: IDH3G or PDZD4 or ABCD1 or SLC6A8 or PNCK or DUSP9 or SSR4 or SRPK3 or BCAP31 or PLXNB3 or L1CAM
   Evidence: PMID 18619829 Closed in the default model.

50. MAR01660, EC 3.1.2.27
   choloyl-CoA + H2O → cholate + CoA + H+  (cytosol)
   Genes: ACOT8
   Evidence: PMID 10884298

51. MAR01830, EC 1.14.13.17
   cholate + H2O + NADP+ → 3alpha,12alpha-dihydroxy-5beta-cholanate + H+ + NADPH + O2  (cytosol)
   Genes: CYP7A1
   Evidence: PMID 12393855, 11344576

52. MAR01832, EC 6.2.1.7
   3alpha,12alpha-dihydroxy-5beta-cholanate + ATP + CoA ⇌ AMP + deoxycholoyl-CoA + PPi  (cytosol)
   Genes: SLC27A5 or SLC27A2
   Evidence: PMID 6639941

53. MAR01835, EC 2.3.1.65
   CoA + H+ + taurodeoxycholate ⇌ deoxycholoyl-CoA + taurine  (cytosol)
   Genes: BAAT
   Evidence: PMID 11980911, 11980911, 10884298

54. MAR10069
   deoxycholoyl-CoA + glycine → CoA + glycodeoxycholate  (cytosol) Closed in the default model.

55. Glycodeoxycholic acid sulfotransferase, EC 2.8.2.14
   glycodeoxycholate + PAPS → H+ + PAP + Glycodeoxycholic acid 3-sulfate  (cytosol)
   Genes: SULT2A1
   Evidence: PMID 16949895, 19131563, 25210150 Closed in the default model.

56. MAR01843, EC 2.8.2.14
   PAPS + taurolithocholate ⇌ H+ + PAP + sulfotaurolithocholate  (cytosol)
   Genes: SULT2A1

57. MAR01668, EC 2.3.1.65
   choloyl-CoA + taurine → CoA + taurocholate  (cytosol)
   Genes: BAAT
   Evidence: PMID 10884298, 12239217, 12543708, 15026425, 3741411, 6884990

58. Taurocholic acid sulfotransferase, EC 2.8.2.14
   PAPS + taurocholate → H+ + PAP + Taurocholic acid 3-sulfate  (cytosol)
   Genes: SULT2A1
   Evidence: PMID 16949895, 19131563, 25210150 Closed in the default model.

59. MAR01723, EC 2.3.1.65
   chenodeoxycholoyl-CoA + taurine → CoA + taurochenodeoxycholate  (cytosol)
   Genes: BAAT
   Evidence: PMID 12810727, 6884990 Closed in the default model.

60. Taurochenodeoxycholic acid 6alpha-hydroxylase, EC 1.14.13.97
   NADPH + O2 + taurochenodeoxycholate → H2O + NADP+ + Taurohyocholic acid; N-(3alpha,6alpha,7alpha-Trihydroxy-5beta-cholan-24-oyl)taurine  (cytosol)
   Genes: CYP3A4
   Evidence: PMID 10216279, 17263554 Closed in the default model.

61. Taurochenodeoxycholic acid sulfotransferase, EC 2.8.2.14
   PAPS + taurochenodeoxycholate → H+ + PAP + Taurochenodeoxycholic acid 3-sulfate  (cytosol)
   Genes: SULT2A1
   Evidence: PMID 16949895, 19131563, 25210150 Closed in the default model.

62. MAR01841, EC 6.2.1.-, 2.3.1.65
   AMP + H+ + PPi + taurolithocholate ⇌ ATP + lithocholate + taurine  (cytosol)
   Genes: BAAT
   Evidence: PMID 11980911, 11980911

63. MAR01838, EC 1.14.13.97
   2 H+ + lithocholate + NADPH + O2 → H2O + hyodeoxycholate + NADP+  (cytosol)
   Genes: CYP3A4 Closed in the default model.

64. UDP-Glucuronosyltransferase (UGT) cytosolic (hyodeoxycholic acid), EC 2.4.1.17
   hyodeoxycholate + UDP-glucuronate → H+ + UDP + Hyodeoxycholic acid-24glucuronide, HDCA-24G  (cytosol)
   Genes: UGT2A3 or UGT2A1 or UGT1A3
   Evidence: PMID 10529008, 8244999, 21995321, 23756265 Closed in the default model.

65. UDP-Glucuronosyltransferase (UGT) cytosolic (hyodeoxycholic acid), EC 2.4.1.17
   hyodeoxycholate + UDP-glucuronate → H+ + UDP + Hyodeoxycholic acid-6glucuronide, HDCA-6G  (cytosol)
   Genes: UGT2A3 or UGT2B4 or UGT2B7 or UGT2A1
   Evidence: PMID 10529008, 8244999, 23756265 Closed in the default model.

66. MAR10121, EC 6.2.1.7
   ATP + CoA + hyodeoxycholate → AMP + H+ + PPi + hyodeoxycholoyl-CoA  (cytosol) Closed in the default model.

67. MAR10122
   H2O + hyodeoxycholoyl-CoA → CoA + hyodeoxycholate  (cytosol) Closed in the default model.

68. MAR10123
   taurine + hyodeoxycholoyl-CoA → CoA + H+ + tauro-hyodeoxycholic acid  (cytosol) Closed in the default model.

69. MAR10124
   glycine + hyodeoxycholoyl-CoA → CoA + H+ + glycohyodeoxycholic acid  (cytosol) Closed in the default model.

70. MAR01839, EC 1.14.13.95
   H+ + lithocholate + NADPH + O2 → 3alpha,12alpha-dihydroxy-5beta-cholanate + H2O + NADP+  (cytosol)
   Genes: CYP8B1
   Evidence: PMID 11980911 Closed in the default model.

71. MAR01834, EC 3.5.1.24
   3alpha,12alpha-dihydroxy-5beta-cholanate + glycine + H+ → glycodeoxycholate + H2O  (cytosol) Closed in the default model.

72. 3-dehydro-deoxycholic acid formation, EC 1.14.13.97
   3alpha,12alpha-dihydroxy-5beta-cholanate + H+ + NADPH + O2 → 2 H2O + NADP+ + 3-dehydro-Deoxycholate  (cytosol)
   Genes: CYP3A4
   Evidence: PMID 15708356, 17263554 Closed in the default model.

73. UDP-Glucuronosyltransferase (UGT) cytosolic (deoxycholic acid), EC 2.4.1.17
   3alpha,12alpha-dihydroxy-5beta-cholanate + UDP-glucuronate → UDP + Deoxycholic acid-24glucuronide, CDA-24G  (cytosol)
   Genes: UGT2B7 or UGT2A1
   Evidence: PMID 23756265, 21995321 Closed in the default model.

74. UDP-Glucuronosyltransferase (UGT) cytosolic (deoxycholic acid), EC 2.4.1.17
   3alpha,12alpha-dihydroxy-5beta-cholanate + UDP-glucuronate → UDP + Deoxycholic acid-3glucuronide, CDA-3G  (cytosol)
   Genes: UGT2B7 or UGT2A1
   Evidence: PMID 23756265, 21995321 Closed in the default model.

75. Deoxycholic acid sulfotransferase, EC 2.8.2.14
   3alpha,12alpha-dihydroxy-5beta-cholanate + PAPS → H+ + PAP + Deoxycholic acid 3-sulfate  (cytosol)
   Genes: SULT2A1
   Evidence: PMID 16949895, 19131563, 25210150 Closed in the default model.

76. MAR01844, EC 6.2.1.-, 2.3.1.65
   AMP + glycolithocholate + H+ + PPi ⇌ ATP + glycine + lithocholate  (cytosol)
   Genes: BAAT
   Evidence: PMID 11980911, 11980911

77. MAR01670, EC 2.3.1.65
   choloyl-CoA + glycine → CoA + glycocholate  (cytosol)
   Genes: BAAT
   Evidence: PMID 10884298, 12239217, 12543708, 15026425, 3741411, 6884990

78. Glycocholic acid sulfotransferase, EC 2.8.2.14
   glycocholate + PAPS → H+ + PAP + Glycocholic acid 3-sulfate  (cytosol)
   Genes: SULT2A1
   Evidence: PMID 16949895, 19131563, 25210150 Closed in the default model.

79. MAR01722, EC 2.3.1.65
   chenodeoxycholoyl-CoA + glycine → CoA + glycochenodeoxycholate  (cytosol)
   Genes: BAAT
   Evidence: PMID 12810727, 6884990 Closed in the default model.

80. Glycochenodeoxycholic acid sulfotransferase, EC 2.8.2.14
   glycochenodeoxycholate + PAPS → H+ + PAP + Glycochenodeoxycholic acid 3-sulfate  (cytosol)
   Genes: SULT2A1
   Evidence: PMID 16949895, 19131563, 25210150 Closed in the default model.

81. Formation of Glycoursodeoxycholate
   glycine + Ursodeoxycholyl Coenzyme A → CoA + glycoursodeoxycholate  (cytosol)
   Genes: BAAT
   Evidence: PMID 11344576, 6631218

82. Transport of Bile Acid, Glycoursodeoxycholate, Active Transport
   ATP [cytosol] + glycoursodeoxycholate [cytosol] + H2O [cytosol] → ADP [cytosol] + glycoursodeoxycholate [extracellular] + H+ [cytosol] + Pi [cytosol]
   Genes: ABCB11 or ABCC3 or ABCC11
   Evidence: PMID 19498215 Closed in the default model.

83. Glycoursodeoxycholic acid sulfotransferase, EC 2.8.2.14
   glycoursodeoxycholate + PAPS → H+ + PAP + Glycoursodeoxycholic acid 3-sulfate  (cytosol)
   Genes: SULT2A1
   Evidence: PMID 16949895, 19131563, 25210150 Closed in the default model.

84. MAR10108
   glycine + hyocholoyl-CoA → CoA + H+ + glycohyocholic acid  (cytosol)
   Evidence: PMID 12810727, 6884990 Closed in the default model.

85. MAR10114
   glycine + dehydrocholoyl-CoA → CoA + H+ + glycodehydrocholic acid  (cytosol)
   Evidence: PMID 12810727, 6884990 Closed in the default model.

86. MAR10131
   glycine + ursodeoxycholoyl-CoA → CoA + glycoursodeoxycholate  (cytosol) Closed in the default model.

87. 3-dehydro-lithocholic acid formation, EC 1.14.13.97
   H+ + lithocholate + NADPH + O2 → 2 H2O + NADP+ + 3-dehydro-Lithocholate  (cytosol)
   Genes: CYP3A4
   Evidence: PMID 15708356, 17263554 Closed in the default model.

88. UDP-Glucuronosyltransferase (UGT) cytosolic (lithocholic acid), EC 2.4.1.17
   lithocholate + UDP-glucuronate → UDP + Lithocholic acid-24glucuronide, CDCA-24G  (cytosol)
   Genes: UGT2A3 or UGT2B7 or UGT2A1 or UGT1A3
   Evidence: PMID 17058234, 23756265, 25210150 Closed in the default model.

89. UDP-Glucuronosyltransferase (UGT) cytosolic (lithocholic acid), EC 2.4.1.17
   lithocholate + UDP-glucuronate → UDP + Lithocholic acid-3glucuronide, CDCA-3G  (cytosol)
   Genes: UGT2A3 or UGT2B7 or UGT2A1
   Evidence: PMID 17058234, 23756265, 25210150, 16749861, 10529008, 21995321 Closed in the default model.

90. Lithocholic acid sulfotransferase, EC 2.8.2.14
   lithocholate + PAPS → H+ + PAP + Lithocholic acid 3-sulfate  (cytosol)
   Genes: SULT2A1
   Evidence: PMID 16949895, 19131563, 25210150 Closed in the default model.

91. Formation of Tauroursodeoxycholate
   taurine + Ursodeoxycholyl Coenzyme A → CoA + tauroursodeoxycholate  (cytosol)
   Genes: BAAT
   Evidence: PMID 11344576, 6631218

92. Transport of Bile Acid, Tauroursodeoxycholate, Active Transport
   ATP [cytosol] + H2O [cytosol] + tauroursodeoxycholate [cytosol] → ADP [cytosol] + H+ [cytosol] + Pi [cytosol] + tauroursodeoxycholate [extracellular]
   Genes: ABCB11 or ABCC3 or ABCC11
   Evidence: PMID 19498215 Closed in the default model.

93. Tauroursodeoxycholic acid sulfotransferase, EC 2.8.2.14
   PAPS + tauroursodeoxycholate → H+ + PAP + Tauroursodeoxycholic acid 3-sulfate  (cytosol)
   Genes: SULT2A1
   Evidence: PMID 16949895, 19131563, 25210150 Closed in the default model.

94. MAR10099
   taurine + omega-muricholoyl-CoA → CoA + H+ + tauro-omega-muricholic acid  (cytosol)
   Evidence: PMID 12810727, 6884990 Closed in the default model.

95. MAR10107
   taurine + hyocholoyl-CoA → CoA + H+ + taurohyocholic acid  (cytosol)
   Evidence: PMID 12810727, 6884990 Closed in the default model.

96. MAR10113
   taurine + dehydrocholoyl-CoA → CoA + H+ + taurodehydrocholic acid  (cytosol)
   Evidence: PMID 12810727, 6884990 Closed in the default model.

97. MAR10130
   taurine + ursodeoxycholoyl-CoA → CoA + tauroursodeoxycholate  (cytosol) Closed in the default model.

98. 3-dehydrocholic acid formation, EC 1.14.13.97
   cholate + H+ + NADPH + O2 → 2 H2O + NADP+ + 3-Dehydrocholic acid; 3oxo-7alpha,12alpha-Dihydroxy-5beta-cholan-24-oic acid  (cytosol)
   Genes: CYP3A4
   Evidence: PMID 15708356, 17263554 Closed in the default model.

99. UDP-Glucuronosyltransferase (UGT) cytosolic (cholic acid), EC 2.4.1.17
   cholate + UDP-glucuronate → UDP + Cholic acid-24glucuronide, CA-24G  (cytosol)
   Genes: UGT2A1
   Evidence: PMID 10529008, 8244999, 21995321, 23756265 Closed in the default model.

100. Cholic acid sulfotransferase, EC 2.8.2.14
   cholate + PAPS → H+ + PAP + Cholic acid 3-sulfate  (cytosol)
   Genes: SULT2A1
   Evidence: PMID 16949895, 19131563, 25210150 Closed in the default model.

101. MAR01673, EC 1.3.1.3, 1.3.99.6
   7alpha-hydroxycholest-4-en-3-one + H+ + NADPH → 7alpha-hydroxy-5beta-cholestan-3-one + NADP+  (cytosol)
   Genes: AKR1D1
   Evidence: PMID 7508385 Closed in the default model.

102. MAR01676, EC 1.1.1.213, 1.1.1.50
   7alpha-hydroxy-5beta-cholestan-3-one + H+ + NADPH → 5beta-cholestane-3alpha,7alpha-diol + NADP+  (cytosol)
   Genes: AKR1C2 or AKR1C1 or AKR1C3 or AKR1C4
   Evidence: PMID 1554355, 1591235, 3459552 Closed in the default model.

103. MAR01681, EC 1.14.13.15
   5beta-cholestane-3alpha,7alpha-diol + H+ + NADPH + O2 → 5beta-cholestane-3alpha,7alpha,26-triol + H2O + NADP+  (cytosol)
   Genes: CYP27A1
   Evidence: PMID 1708392, 2019602, 9660774 Closed in the default model.

104. RE1826C, EC 1.1.1.1
   5beta-cholestane-3alpha,7alpha-diol + H+ + NADPH + O2 → H2O + NADP+ + 5beta-cholestane-3alpha,7alpha,27-triol  (cytosol)
   Evidence: PMID 11454857 Closed in the default model.

105. RE1804C, EC 1.5.3.11
   NAD+ + 5beta-cholestane-3alpha,7alpha,27-triol → 3alpha,7alpha-dihydroxy-5beta-cholestan-26-al + H+ + NADH  (cytosol)
   Evidence: PMID 9660774 Closed in the default model.

106. MAR01684, EC 1.1.1.1
   3alpha,7alpha-dihydroxy-5beta-cholestan-26-al + H+ + NADH → 5beta-cholestane-3alpha,7alpha,26-triol + NAD+  (cytosol)
   Genes: ADHFE1 or ADH6 or ADH1A or ADH7 or ADH1B or ADH5 or ADH4 or ADH1C
   Evidence: PMID 5487878, 6338006, 6379302 Closed in the default model.

107. MAR01692, EC 1.2.1.3
   3alpha,7alpha-dihydroxy-5beta-cholestan-26-al + H2O + NAD+ → 3alpha,7alpha-dihydroxy-5beta-cholestanate + 2 H+ + NADH  (cytosol)
   Genes: ALDH3A2 or ALDH2 or ALDH1B1 or ALDH9A1 or ALDH7A1
   Evidence: PMID 11182138, 8155713, 9538213 Closed in the default model.

108. MAR01697, EC 6.2.1.28, 6.2.1.7
   3alpha,7alpha-dihydroxy-5beta-cholestanate + ATP + CoA → 25(R)DHCA-CoA + AMP + PPi  (cytosol)
   Genes: SLC27A5 or SLC27A2
   Evidence: PMID 10479480, 10749848, 11980911

109. Propionyl Coenzyme A C2-Trimethyltridecanoyltransferase, EC 2.3.1.154
   25(R)DHCA-CoA + CoA + O2 → chenodeoxycholoyl-CoA + H2O + propanoyl-CoA  (cytosol)
   Evidence: PMID 10706581 Closed in the default model.

110. MAR01718, EC 3.1.2.2
   chenodeoxycholoyl-CoA + H2O → chenodiol + CoA + H+  (cytosol)
   Genes: ACOT7 or ACOT2 or BAAT or ACOT4 or ACOT1 or ACOT6
   Evidence: PMID 11673457, 11454857, 10944470, 10817395 Closed in the default model.

111. MAR01726, EC 6.2.1.7
   AMP + chenodeoxycholoyl-CoA + PPi ⇌ ATP + chenodiol + CoA  (cytosol)
   Genes: SLC27A5 or SLC27A2
   Evidence: PMID 10749848, 10884298, 15026425, 438652, 6173037

112. MAR01729, EC 2.8.2.14
   chenodiol + PAPS → H+ + PAP + sulfochenodeoxycholate  (cytosol)
   Genes: SULT2A1 Closed in the default model.

113. MAR01730, EC 3.1.6.2
   H2O + sulfochenodeoxycholate → chenodiol + H+ + sulfate  (cytosol)
   Genes: STS
   Evidence: PMID 1606923, 10049998 Closed in the default model.

114. RE1807C, EC 5.3.3.8
   3alpha,7alpha-dihydroxy-5beta-cholestan-26-al + H2O + NADP+ → 3alpha,7alpha-dihydroxy-5beta-cholestanate + 2 H+ + NADPH  (cytosol)
   Evidence: PMID 9660774 Closed in the default model.

115. MAR01678, EC 1.1.1.50
   7alpha-hydroxy-5beta-cholestan-3-one + H+ + NADH → 5beta-cholestane-3alpha,7alpha-diol + NAD+  (cytosol)
   Genes: AKR1C4
   Evidence: PMID 1554355, 1591235, 3459552 Closed in the default model.

116. MAR01682, EC 1.14.13.15
   5beta-cholestane-3alpha,7alpha-diol + H+ + NADPH + O2 → 5beta-cholestane-3alpha,7alpha,26-triol + H2O + NADP+  (mitochondria)
   Genes: CYP27A1
   Evidence: PMID 1708392, 2019602, 9660774 Closed in the default model.